One subsystem of SRR22360819_bin.12 (ParkinsonLab/Chicken_microbiome), a genome-scale metabolic model of an organism or community that the file does not name: 6 reactions and 1 gene.

1. 4-hydroxybenzaldehyde:NAD+ oxidoreductase, EC 1.2.1.28
   H2O + NAD + p-Hydroxybenzaldehyde <=> 2 H+ + NADH + 4-Hydroxybenzoate  (cytosol)
   Genes: k141_101251_554_1828
   KEGG R01293; MetaNetX MNXR105209

2. Benzaldehyde:NAD+ oxidoreductase, EC 1.2.1.28
   H2O + NAD + Benzaldehyde <=> 2 H+ + NADH + Benzoate  (cytosol)
   Genes: k141_101251_554_1828
   KEGG R01419, R01486; MetaNetX MNXR96365

3. p-Methylbenzaldehyde:NADP+ oxidoreductase, EC 1.2.1.7
   H2O + NADP + p-Tolualdehyde <=> 2 H+ + NADPH + Toluate  (cytosol)
   Genes: k141_101251_554_1828
   KEGG R05289; MetaNetX MNXR109459

4. rxn03934, EC 1.2.1.7
   H2O + NADP + o-Tolualdehyde <=> 2 H+ + NADPH + o-Toluate  (cytosol)
   Genes: k141_101251_554_1828
   KEGG R05663; MetaNetX MNXR109745

5. rxn03935, EC 1.2.1.7
   H2O + NADP + m-Tolualdehyde <=> 2 H+ + NADPH + m-toluate  (cytosol)
   Genes: k141_101251_554_1828
   KEGG R05664; MetaNetX MNXR109746

6. 3-hydroxybenzaldehyde:NAD+ oxidoreductase, EC 1.2.1.28
   H2O + NAD + 3-Hydroxybenzaldehyde <=> 2 H+ + NADH + 3-Hydroxybenzoate  (cytosol)
   Genes: k141_101251_554_1828
   KEGG R07667; MetaNetX MNXR111262

Subsystem: 1,4-dimethylbenzene degradation to 4-methylbenzoate